One carbon pool by folate in an organism or community that the file does not name
Subsystem of SRR9206317.asm1 (Gibbons-Lab/2021_microbiome_course_data), a genome-scale metabolic model of an organism or community that the file does not name. It holds 3 reactions and 5 genes.
The model file names no subsystems; reactions are grouped by the subsystem or pathway that their identifiers have in BiGG, VMH, KEGG or MetaCyc, so a group may be only a fragment of its pathway.

reaction | equation | compartment | EC | gene rule | PMID
Dihydrofolate reductase (NAD+) | 7,8-Dihydrofolate + H+ + NADH → NAD+ + 5,6,7,8-Tetrahydrofolate | cytosol | 1.5.1.3 | k141_0_100 or k141_0_101 | -
Glycine cleavage complex | S Aminomethyldihydrolipoylprotein CH6NS2X + 5,6,7,8-Tetrahydrofolate → Dihydrolipolprotein H2S2X + 5,10-Methylenetetrahydrofolate + Ammonium | cytosol | 2.1.2.10 | k141_0_175 or k141_6_25 | -
FGFT_1 | N1-(5-Phospho-D-ribosyl)glycinamide + H2O + 5,10-Methenyltetrahydrofolate → N2-Formyl-N1-(5-phospho-D-ribosyl)glycinamide + 2 H+ + 5,6,7,8-Tetrahydrofolate | cytosol | - | k141_12_19 | -